# Biosynthesis of secondary metabolites - Chitinophaga sp. XS-30 (part 1 of 2)
KEGG pathway chit01110
Organism: Chitinophaga sp. XS-30 (Prokaryotes > Bacteria > Bacteroidota > Chitinophaga)
Derived from the reference map by orthology, which does not show that the pathway is active here.
Class: Pathway map

## Valine/isoleucine biosynthesis, pyruvate => valine / 2-oxobutanoate => isoleucine (module M00019, complete in this genome)
Step 1: Pyruvate <=> (S)-2-Acetolactate. (S)-2-Acetolactate + CO2 <=> 2 Pyruvate (R00226, EC 2.2.1.6). Catalysed by acetolactate synthase I/II/III large subunit: ilvB (FW415_11365); acetolactate synthase I/III small subunit: ilvN (FW415_11370).
Step 2: (S)-2-Acetolactate <=> 3-Hydroxy-3-methyl-2-oxobutanoic acid (R05071, EC 1.1.1.86). Catalysed by ketol-acid reductoisomerase: ilvC (FW415_11375).
Step 3: 3-Hydroxy-3-methyl-2-oxobutanoic acid <=> (R)-2,3-Dihydroxy-3-methylbutanoate. (R)-2,3-Dihydroxy-3-methylbutanoate + NADP+ <=> 3-Hydroxy-3-methyl-2-oxobutanoic acid + NADPH + H+ (R04440, EC 1.1.1.86). Catalysed by ketol-acid reductoisomerase: ilvC.
  Alternative to steps 2-3: (S)-2-Acetolactate => (R)-2,3-Dihydroxy-3-methylbutanoate. (R)-2,3-Dihydroxy-3-methylbutanoate + NADP+ <=> (S)-2-Acetolactate + NADPH + H+ (R04439, EC 1.1.1.86). Catalysed by ketol-acid reductoisomerase: ilvC.
Step 4: (R)-2,3-Dihydroxy-3-methylbutanoate <=> 3-Methyl-2-oxobutanoic acid. (R)-2,3-Dihydroxy-3-methylbutanoate <=> 3-Methyl-2-oxobutanoic acid + H2O (R04441, EC 4.2.1.9). Catalysed by dihydroxy-acid dehydratase: ilvD (FW415_11360).
Step 5: 3-Methyl-2-oxobutanoic acid <=> L-Valine. L-Valine + 2-Oxoglutarate <=> 3-Methyl-2-oxobutanoic acid + L-Glutamate (R01214, EC 2.6.1.42). Catalysed by branched-chain amino acid aminotransferase: FW415_11355, FW415_22730, FW415_23910.
Step 6: New starting compound: 2-Oxobutanoate <=> (S)-2-Aceto-2-hydroxybutanoate. Pyruvate + 2-Oxobutanoate <=> (S)-2-Aceto-2-hydroxybutanoate + CO2 (R08648, EC 2.2.1.6). Catalysed by acetolactate synthase I/II/III large subunit: ilvB; acetolactate synthase I/III small subunit: ilvN.
Step 7: (S)-2-Aceto-2-hydroxybutanoate <=> (R)-3-Hydroxy-3-methyl-2-oxopentanoate (R05069, EC 1.1.1.86). Catalysed by ketol-acid reductoisomerase: ilvC.
Step 8: (R)-3-Hydroxy-3-methyl-2-oxopentanoate <=> (R)-2,3-Dihydroxy-3-methylpentanoate. (R)-2,3-Dihydroxy-3-methylpentanoate + NADP+ <=> (R)-3-Hydroxy-3-methyl-2-oxopentanoate + NADPH + H+ (R05068, EC 1.1.1.86). Catalysed by ketol-acid reductoisomerase: ilvC.
Step 9: (R)-2,3-Dihydroxy-3-methylpentanoate <=> (S)-3-Methyl-2-oxopentanoic acid. (R)-2,3-Dihydroxy-3-methylpentanoate <=> (S)-3-Methyl-2-oxopentanoic acid + H2O (R05070, EC 4.2.1.9). Catalysed by dihydroxy-acid dehydratase: ilvD.
Step 10: (S)-3-Methyl-2-oxopentanoic acid <=> L-Isoleucine. L-Isoleucine + 2-Oxoglutarate <=> (S)-3-Methyl-2-oxopentanoic acid + L-Glutamate (R02199, EC 2.6.1.42). Catalysed by branched-chain amino acid aminotransferase: FW415_11355, FW415_22730, FW415_23910.

## Histidine biosynthesis, PRPP => histidine (module M00026, complete in this genome)
Step 1: 5-Phospho-alpha-D-ribose 1-diphosphate <=> 1-(5-Phospho-D-ribosyl)-ATP. 1-(5-Phospho-D-ribosyl)-ATP + Diphosphate <=> ATP + 5-Phospho-alpha-D-ribose 1-diphosphate (R01071, EC 2.4.2.17). Catalysed by ATP phosphoribosyltransferase: FW415_10795.
Step 2: 1-(5-Phospho-D-ribosyl)-ATP <=> Phosphoribosyl-AMP. 1-(5-Phospho-D-ribosyl)-ATP + H2O <=> Phosphoribosyl-AMP + Diphosphate (R04035, EC 3.6.1.31). Catalysed by phosphoribosyl-AMP cyclohydrolase / phosphoribosyl-ATP pyrophosphohydrolase: FW415_10865.
Step 3: Phosphoribosyl-AMP <=> 5-(5-Phospho-D-ribosylaminoformimino)-1-(5-phosphoribosyl)-imidazole-4-carboxamide. Phosphoribosyl-AMP + H2O <=> 5-(5-Phospho-D-ribosylaminoformimino)-1-(5-phosphoribosyl)-imidazole-4-carboxamide (R04037, EC 3.5.4.19). Catalysed by phosphoribosyl-AMP cyclohydrolase / phosphoribosyl-ATP pyrophosphohydrolase: FW415_10865.
Step 4: 5-(5-Phospho-D-ribosylaminoformimino)-1-(5-phosphoribosyl)-imidazole-4-carboxamide <=> N-(5'-Phospho-D-1'-ribulosylformimino)-5-amino-1-(5''-phospho-D-ribosyl)-4-imidazolecarboxamide (R04640, EC 5.3.1.16). Catalysed by phosphoribosylformimino-5-aminoimidazole carboxamide ribotide isomerase: hisA (FW415_10855).
Step 5: N-(5'-Phospho-D-1'-ribulosylformimino)-5-amino-1-(5''-phospho-D-ribosyl)-4-imidazolecarboxamide <=> D-erythro-1-(Imidazol-4-yl)glycerol 3-phosphate. N-(5'-Phospho-D-1'-ribulosylformimino)-5-amino-1-(5''-phospho-D-ribosyl)-4-imidazolecarboxamide + L-Glutamine <=> D-erythro-1-(Imidazol-4-yl)glycerol 3-phosphate + 1-(5'-Phosphoribosyl)-5-amino-4-imidazolecarboxamide + L-Glutamate (R04558, EC 4.3.2.10). Catalysed by imidazole glycerol-phosphate synthase subunit HisF: hisF (FW415_10860); imidazole glycerol-phosphate synthase subunit HisH: hisH (FW415_10850).
Step 6: D-erythro-1-(Imidazol-4-yl)glycerol 3-phosphate <=> 3-(Imidazol-4-yl)-2-oxopropyl phosphate. D-erythro-1-(Imidazol-4-yl)glycerol 3-phosphate <=> 3-(Imidazol-4-yl)-2-oxopropyl phosphate + H2O (R03457, EC 4.2.1.19). Catalysed by imidazoleglycerol-phosphate dehydratase / histidinol-phosphatase: hisB (FW415_10810).
Step 7: 3-(Imidazol-4-yl)-2-oxopropyl phosphate <=> L-Histidinol phosphate. L-Histidinol phosphate + 2-Oxoglutarate <=> 3-(Imidazol-4-yl)-2-oxopropyl phosphate + L-Glutamate (R03243, EC 2.6.1.9). Catalysed by histidinol-phosphate aminotransferase: hisC (FW415_10805).
Step 8: L-Histidinol phosphate <=> L-Histidinol. L-Histidinol phosphate + H2O <=> L-Histidinol + Orthophosphate (R03013, EC 3.1.3.15). Catalysed by imidazoleglycerol-phosphate dehydratase / histidinol-phosphatase: hisB.
Step 9: L-Histidinol <=> L-Histidinal. L-Histidinol + NAD+ <=> L-Histidinal + NADH + H+ (R03012, EC 1.1.1.23). Catalysed by histidinol dehydrogenase: hisD (FW415_10800).
Step 10: L-Histidinal <=> L-Histidine. L-Histidinal + H2O + NAD+ <=> L-Histidine + NADH + H+ (R01163, EC 1.1.1.23). Catalysed by histidinol dehydrogenase: hisD.

## Heme biosynthesis, plants and bacteria, glutamate => heme (module M00121, complete in this genome)
Step 1: L-Glutamate <=> L-Glutamyl-tRNA(Glu). tRNA(Glu) + L-Glutamate + ATP <=> L-Glutamyl-tRNA(Glu) + Diphosphate + AMP (R05578, EC 6.1.1.17). Catalysed by glutamyl-tRNA synthetase: FW415_00075, FW415_06285.
Step 2: L-Glutamyl-tRNA(Glu) <=> (S)-4-Amino-5-oxopentanoate. L-Glutamyl-tRNA(Glu) + NADPH + H+ <=> (S)-4-Amino-5-oxopentanoate + tRNA(Glu) + NADP+ (R04109, EC 1.2.1.70). Catalysed by glutamyl-tRNA reductase: hemA (FW415_11790).
Step 3: (S)-4-Amino-5-oxopentanoate <=> 5-Aminolevulinate. 5-Aminolevulinate <=> (S)-4-Amino-5-oxopentanoate (R02272, EC 5.4.3.8). Catalysed by glutamate-1-semialdehyde 2,1-aminomutase: hemL (FW415_11760).
Step 4: 5-Aminolevulinate <=> Porphobilinogen. 2 5-Aminolevulinate <=> Porphobilinogen + 2 H2O (R00036, EC 4.2.1.24). Catalysed by porphobilinogen synthase: hemB (FW415_11765).
Step 5: Porphobilinogen <=> Hydroxymethylbilane. 4 Porphobilinogen + H2O <=> Hydroxymethylbilane + 4 Ammonia (R00084, EC 2.5.1.61). Catalysed by hydroxymethylbilane synthase: hemC (FW415_11785).
Step 6: Hydroxymethylbilane <=> Uroporphyrinogen III. Hydroxymethylbilane <=> Uroporphyrinogen III + H2O (R03165, EC 4.2.1.75). Catalysed by uroporphyrinogen-III synthase: FW415_05275, FW415_11780.
Step 7: Uroporphyrinogen III <=> Coproporphyrinogen III. Uroporphyrinogen III <=> Coproporphyrinogen III + 4 CO2 (R03197, EC 4.1.1.37). Catalysed by uroporphyrinogen decarboxylase: hemE (FW415_11775).
Step 8: Coproporphyrinogen III <=> Protoporphyrinogen IX. Coproporphyrinogen III + Oxygen <=> Protoporphyrinogen IX + 2 CO2 + 2 H2O (R03220, EC 1.3.3.3). Catalysed by coproporphyrinogen III oxidase: hemF (FW415_11770). Alternatively: Coproporphyrinogen III + 2 S-Adenosyl-L-methionine <=> Protoporphyrinogen IX + 2 CO2 + 2 L-Methionine + 2 5'-Deoxyadenosine (R06895, EC 1.3.98.3). Catalysed by oxygen-independent coproporphyrinogen III oxidase: hemN (FW415_08980).
Step 9: Protoporphyrinogen IX => Protoporphyrin. Protoporphyrinogen IX + 3 Acceptor <=> Protoporphyrin + 3 Reduced acceptor (R12605, EC 1.3.99.-). Catalysed by protoporphyrinogen IX oxidase: FW415_04325.
Step 10: Protoporphyrin <=> Heme. Protoporphyrin + Fe2+ <=> Heme + 2 H+ (R00310, EC 4.98.1.1). Catalysed by protoporphyrin/coproporphyrin ferrochelatase: FW415_11795.

## C5 isoprenoid biosynthesis, non-mevalonate pathway (module M00096, complete in this genome)
Step 1: D-Glyceraldehyde 3-phosphate + Pyruvate <=> 1-Deoxy-D-xylulose 5-phosphate. Pyruvate + D-Glyceraldehyde 3-phosphate <=> 1-Deoxy-D-xylulose 5-phosphate + CO2 (R05636, EC 2.2.1.7). Catalysed by 1-deoxy-D-xylulose-5-phosphate synthase: FW415_05800.
Step 2: 1-Deoxy-D-xylulose 5-phosphate <=> 2-C-Methyl-D-erythritol 4-phosphate. 2-C-Methyl-D-erythritol 4-phosphate + NADP+ <=> 1-Deoxy-D-xylulose 5-phosphate + NADPH + H+ (R05688, EC 1.1.1.267). Catalysed by 1-deoxy-D-xylulose-5-phosphate reductoisomerase: FW415_10030.
Step 3: 2-C-Methyl-D-erythritol 4-phosphate <=> 4-(Cytidine 5'-diphospho)-2-C-methyl-D-erythritol. 2-C-Methyl-D-erythritol 4-phosphate + CTP <=> 4-(Cytidine 5'-diphospho)-2-C-methyl-D-erythritol + Diphosphate (R05633, EC 2.7.7.60). Catalysed by 2-C-methyl-D-erythritol 4-phosphate cytidylyltransferase: FW415_23265.
Step 4: 4-(Cytidine 5'-diphospho)-2-C-methyl-D-erythritol <=> 2-Phospho-4-(cytidine 5'-diphospho)-2-C-methyl-D-erythritol. 4-(Cytidine 5'-diphospho)-2-C-methyl-D-erythritol + ATP <=> 2-Phospho-4-(cytidine 5'-diphospho)-2-C-methyl-D-erythritol + ADP (R05634, EC 2.7.1.148). Catalysed by 4-diphosphocytidyl-2-C-methyl-D-erythritol kinase: FW415_15865.
Step 5: 2-Phospho-4-(cytidine 5'-diphospho)-2-C-methyl-D-erythritol <=> 2-C-Methyl-D-erythritol 2,4-cyclodiphosphate. 2-Phospho-4-(cytidine 5'-diphospho)-2-C-methyl-D-erythritol <=> 2-C-Methyl-D-erythritol 2,4-cyclodiphosphate + CMP (R05637, EC 4.6.1.12). Catalysed by 2-C-methyl-D-erythritol 2,4-cyclodiphosphate synthase: FW415_07180.
Step 6: 2-C-Methyl-D-erythritol 2,4-cyclodiphosphate <=> 1-Hydroxy-2-methyl-2-butenyl 4-diphosphate. 2-C-Methyl-D-erythritol 2,4-cyclodiphosphate + 2 Reduced ferredoxin <=> 1-Hydroxy-2-methyl-2-butenyl 4-diphosphate + H2O + 2 Oxidized ferredoxin (R08689, EC 1.17.7.1). Catalysed by (E)-4-hydroxy-3-methylbut-2-enyl-diphosphate synthase: ispG (FW415_04985). Alternatively: 1-Hydroxy-2-methyl-2-butenyl 4-diphosphate + H2O + Oxidized flavodoxin <=> 2-C-Methyl-D-erythritol 2,4-cyclodiphosphate + Reduced flavodoxin (R10859, EC 1.17.7.3). Catalysed by (E)-4-hydroxy-3-methylbut-2-enyl-diphosphate synthase: ispG.
Step 7: 1-Hydroxy-2-methyl-2-butenyl 4-diphosphate <=> Isopentenyl diphosphate. 1-Hydroxy-2-methyl-2-butenyl 4-diphosphate + 2 Reduced ferredoxin + 2 H+ <=> Isopentenyl diphosphate + 2 Oxidized ferredoxin + H2O (R05884, EC 1.17.7.4). Catalysed by 4-hydroxy-3-methylbut-2-en-1-yl diphosphate reductase: FW415_08770.
Step 8: Isopentenyl diphosphate <=> Dimethylallyl diphosphate (R01123, EC 5.3.3.2). Catalysed by isopentenyl-diphosphate Delta-isomerase: FW415_02250.

## Lysine biosynthesis, DAP aminotransferase pathway, aspartate => lysine (module M00527, complete in this genome)
Step 1: L-Aspartate <=> 4-Phospho-L-aspartate. ATP + L-Aspartate <=> ADP + 4-Phospho-L-aspartate (R00480, EC 2.7.2.4). Catalysed by aspartate kinase: FW415_08120, FW415_18800; bifunctional aspartokinase / homoserine dehydrogenase 1: thrA (FW415_18940).
Step 2: 4-Phospho-L-aspartate <=> L-Aspartate 4-semialdehyde. L-Aspartate 4-semialdehyde + Orthophosphate + NADP+ <=> 4-Phospho-L-aspartate + NADPH + H+ (R02291, EC 1.2.1.11). Catalysed by aspartate-semialdehyde dehydrogenase: FW415_03080.
Step 3: L-Aspartate 4-semialdehyde <=> (2S,4S)-4-Hydroxy-2,3,4,5-tetrahydrodipicolinate. L-Aspartate 4-semialdehyde + Pyruvate <=> (2S,4S)-4-Hydroxy-2,3,4,5-tetrahydrodipicolinate + H2O (R10147, EC 4.3.3.7). Catalysed by 4-hydroxy-tetrahydrodipicolinate synthase: FW415_08715.
Step 4: (2S,4S)-4-Hydroxy-2,3,4,5-tetrahydrodipicolinate <=> 2,3,4,5-Tetrahydrodipicolinate. 2,3,4,5-Tetrahydrodipicolinate + NAD+ + H2O <=> (2S,4S)-4-Hydroxy-2,3,4,5-tetrahydrodipicolinate + NADH + H+ (R04198, EC 1.17.1.8). Catalysed by 4-hydroxy-tetrahydrodipicolinate reductase: dapB (FW415_09905). Alternatively: 2,3,4,5-Tetrahydrodipicolinate + NADP+ + H2O <=> (2S,4S)-4-Hydroxy-2,3,4,5-tetrahydrodipicolinate + NADPH + H+ (R04199, EC 1.17.1.8). Catalysed by 4-hydroxy-tetrahydrodipicolinate reductase: dapB.
Step 5: 2,3,4,5-Tetrahydrodipicolinate <=> LL-2,6-Diaminoheptanedioate. LL-2,6-Diaminoheptanedioate + 2-Oxoglutarate <=> 2,3,4,5-Tetrahydrodipicolinate + L-Glutamate + H2O (R07613, EC 2.6.1.83). Catalysed by LL-diaminopimelate aminotransferase: FW415_21745.
Step 6: LL-2,6-Diaminoheptanedioate <=> meso-2,6-Diaminoheptanedioate (R02735, EC 5.1.1.7). Catalysed by diaminopimelate epimerase: FW415_14985.
Step 7: meso-2,6-Diaminoheptanedioate <=> L-Lysine. meso-2,6-Diaminoheptanedioate <=> L-Lysine + CO2 (R00451, EC 4.1.1.20). Catalysed by diaminopimelate decarboxylase: lysA (FW415_01545).

## Tryptophan biosynthesis, chorismate => tryptophan (module M00023, complete in this genome)
Step 1: Chorismate <=> Anthranilate. Chorismate + Ammonia <=> Anthranilate + Pyruvate + H2O (R00985, EC 4.1.3.27). Catalysed by anthranilate synthase component I: FW415_10815; anthranilate synthase component II: FW415_10820. Alternatively: Chorismate + L-Glutamine <=> Anthranilate + Pyruvate + L-Glutamate (R00986, EC 4.1.3.27). Catalysed by anthranilate synthase component I: FW415_10815; anthranilate synthase component II: FW415_10820.
Step 2: Anthranilate <=> N-(5-Phospho-D-ribosyl)anthranilate. N-(5-Phospho-D-ribosyl)anthranilate + Diphosphate <=> Anthranilate + 5-Phospho-alpha-D-ribose 1-diphosphate (R01073, EC 2.4.2.18). Catalysed by anthranilate phosphoribosyltransferase: trpD (FW415_10825).
Step 3: N-(5-Phospho-D-ribosyl)anthranilate <=> 1-(2-Carboxyphenylamino)-1-deoxy-D-ribulose 5-phosphate (R03509, EC 5.3.1.24). Catalysed by phosphoribosylanthranilate isomerase: FW415_10835.
Step 4: 1-(2-Carboxyphenylamino)-1-deoxy-D-ribulose 5-phosphate <=> Indoleglycerol phosphate. 1-(2-Carboxyphenylamino)-1-deoxy-D-ribulose 5-phosphate <=> Indoleglycerol phosphate + CO2 + H2O (R03508, EC 4.1.1.48). Catalysed by indole-3-glycerol phosphate synthase: trpC (FW415_10830).
Step 5: Indoleglycerol phosphate <=> L-Tryptophan. L-Serine + Indoleglycerol phosphate <=> L-Tryptophan + D-Glyceraldehyde 3-phosphate + H2O (R02722, EC 4.2.1.20). Catalysed by tryptophan synthase alpha chain: FW415_10845; tryptophan synthase beta chain: trpB (FW415_10840).

## Threonine biosynthesis, aspartate => homoserine => threonine (module M00018, complete in this genome)
Step 1: L-Aspartate <=> 4-Phospho-L-aspartate. Reaction R00480 (FW415_08120, FW415_18800, thrA), as in step 1 of module M00527.
Step 2: 4-Phospho-L-aspartate <=> L-Aspartate 4-semialdehyde. Reaction R02291 (FW415_03080), as in step 2 of module M00527.
Step 3: L-Aspartate 4-semialdehyde <=> L-Homoserine. L-Homoserine + NAD+ <=> L-Aspartate 4-semialdehyde + NADH + H+ (R01773, EC 1.1.1.3). Catalysed by homoserine dehydrogenase: FW415_09460; bifunctional aspartokinase / homoserine dehydrogenase 1: thrA. Alternatively: L-Homoserine + NADP+ <=> L-Aspartate 4-semialdehyde + NADPH + H+ (R01775, EC 1.1.1.3). Catalysed by homoserine dehydrogenase: FW415_09460; bifunctional aspartokinase / homoserine dehydrogenase 1: thrA.
Step 4: L-Homoserine <=> O-Phospho-L-homoserine. ATP + L-Homoserine <=> ADP + O-Phospho-L-homoserine (R01771, EC 2.7.1.39). Catalysed by homoserine kinase: FW415_18945.
Step 5: O-Phospho-L-homoserine <=> L-Threonine. O-Phospho-L-homoserine + H2O <=> L-Threonine + Orthophosphate (R01466, EC 4.2.3.1). Catalysed by threonine synthase: thrC (FW415_18950).

## Leucine biosynthesis, 2-oxoisovalerate => 2-oxoisocaproate (module M00432, complete in this genome)
Step 1: 3-Methyl-2-oxobutanoic acid + Acetyl-CoA <=> alpha-Isopropylmalate. alpha-Isopropylmalate + CoA <=> Acetyl-CoA + 3-Methyl-2-oxobutanoic acid + H2O (R01213, EC 2.3.3.13). Catalysed by 2-isopropylmalate synthase: FW415_09555.
Step 2: alpha-Isopropylmalate <=> (2R,3S)-3-Isopropylmalate. alpha-Isopropylmalate <=> 2-Isopropylmaleate + H2O (R03968, EC 4.2.1.33). Catalysed by 3-isopropylmalate/(R)-2-methylmalate dehydratase large subunit: leuC (FW415_09540), leuC (FW415_17270); 3-isopropylmalate/(R)-2-methylmalate dehydratase small subunit: leuD (FW415_09545), leuD (FW415_17265). Then: (2R,3S)-3-Isopropylmalate <=> 2-Isopropylmaleate + H2O (R04001, EC 4.2.1.33). Catalysed by 3-isopropylmalate/(R)-2-methylmalate dehydratase large subunit: leuC; 3-isopropylmalate/(R)-2-methylmalate dehydratase small subunit: leuD.
Step 3: (2R,3S)-3-Isopropylmalate => 4-Methyl-2-oxopentanoate. (2R,3S)-3-Isopropylmalate + NAD+ <=> (2S)-2-Isopropyl-3-oxosuccinate + NADH + H+ (R04426, EC 1.1.1.85). Catalysed by 3-isopropylmalate dehydrogenase: leuB (FW415_09550), leuB (FW415_17255). Then: 4-Methyl-2-oxopentanoate + CO2 <=> (2S)-2-Isopropyl-3-oxosuccinate (R01652). Non-enzymatic.

## dTDP-L-Rha biosynthesis, Glc-1P => dTDP-L-Rha (module M00793, complete in this genome)
Step 1: D-Glucose 1-phosphate <=> dTDP-glucose. dTTP + D-Glucose 1-phosphate <=> Diphosphate + dTDP-glucose (R02328, EC 2.7.7.24). Catalysed by glucose-1-phosphate thymidylyltransferase: rfbA (FW415_06520), FW415_24840.
Step 2: dTDP-glucose <=> dTDP-4-oxo-6-deoxy-D-glucose. dTDP-glucose <=> dTDP-4-oxo-6-deoxy-D-glucose + H2O (R06513, EC 4.2.1.46). Catalysed by dTDP-glucose 4,6-dehydratase: FW415_23365, rfbB (FW415_23400).
Step 3: dTDP-4-oxo-6-deoxy-D-glucose <=> dTDP-4-dehydro-beta-L-rhamnose (R06514, EC 5.1.3.13). Catalysed by dTDP-4-dehydrorhamnose 3,5-epimerase: rfbC (FW415_23405).
Step 4: dTDP-4-dehydro-beta-L-rhamnose <=> dTDP-L-rhamnose. dTDP-L-rhamnose + NADP+ <=> dTDP-4-dehydro-beta-L-rhamnose + NADPH + H+ (R02777, EC 1.1.1.133). Catalysed by dTDP-4-dehydrorhamnose reductase: FW415_10570, rfbD (FW415_23410).

## C10-C20 isoprenoid biosynthesis, bacteria (module M00364, complete in this genome)
Step 1: Dimethylallyl diphosphate + Isopentenyl diphosphate <=> Geranyl diphosphate. Dimethylallyl diphosphate + Isopentenyl diphosphate <=> Diphosphate + Geranyl diphosphate (R01658, EC 2.5.1.1). Catalysed by geranylgeranyl diphosphate synthase, type II: FW415_17755.
Step 2: Geranyl diphosphate + Isopentenyl diphosphate <=> trans,trans-Farnesyl diphosphate. Geranyl diphosphate + Isopentenyl diphosphate <=> Diphosphate + trans,trans-Farnesyl diphosphate (R02003, EC 2.5.1.10). Catalysed by geranylgeranyl diphosphate synthase, type II: FW415_17755.
Step 3: trans,trans-Farnesyl diphosphate + Isopentenyl diphosphate <=> Geranylgeranyl diphosphate. trans,trans-Farnesyl diphosphate + Isopentenyl diphosphate <=> Diphosphate + Geranylgeranyl diphosphate (R02061, EC 2.5.1.29). Catalysed by geranylgeranyl diphosphate synthase, type II: FW415_17755.

## Riboflavin biosynthesis, plants and bacteria, GTP => riboflavin/FMN/FAD (module M00125, partly present)
Step 1: GTP <=> 2,5-Diamino-6-(5-phospho-D-ribosylamino)pyrimidin-4(3H)-one. GTP + 4 H2O <=> Formate + 2,5-Diamino-6-(5-phospho-D-ribosylamino)pyrimidin-4(3H)-one + 2 Orthophosphate (R00425, EC 3.5.4.25). Catalysed by 3,4-dihydroxy 2-butanone 4-phosphate synthase / GTP cyclohydrolase II: FW415_20610.
Step 2: 2,5-Diamino-6-(5-phospho-D-ribosylamino)pyrimidin-4(3H)-one <=> 5-Amino-6-(5'-phosphoribosylamino)uracil. 2,5-Diamino-6-(5-phospho-D-ribosylamino)pyrimidin-4(3H)-one + H2O <=> 5-Amino-6-(5'-phosphoribosylamino)uracil + Ammonia (R03459, EC 3.5.4.26). Catalysed by diaminohydroxyphosphoribosylaminopyrimidine deaminase / 5-amino-6-(5-phosphoribosylamino)uracil reductase: ribD (FW415_11860).
Step 3: 5-Amino-6-(5'-phosphoribosylamino)uracil <=> 5-Amino-6-(5'-phospho-D-ribitylamino)uracil. 5-Amino-6-(5'-phospho-D-ribitylamino)uracil + NADP+ <=> 5-Amino-6-(5'-phosphoribosylamino)uracil + NADPH + H+ (R03458, EC 1.1.1.193). Catalysed by diaminohydroxyphosphoribosylaminopyrimidine deaminase / 5-amino-6-(5-phosphoribosylamino)uracil reductase: ribD.
Step 4: 5-Amino-6-(5'-phospho-D-ribitylamino)uracil <=> 5-Amino-6-(1-D-ribitylamino)uracil. Reaction R07280. No gene is listed for this step.
Step 5: New starting compound: D-Ribulose 5-phosphate <=> L-3,4-Dihydroxybutan-2-one 4-phosphate. D-Ribulose 5-phosphate <=> L-3,4-Dihydroxybutan-2-one 4-phosphate + Formate (R07281, EC 4.1.99.12). Catalysed by 3,4-dihydroxy 2-butanone 4-phosphate synthase / GTP cyclohydrolase II: FW415_20610.
Step 6: 5-Amino-6-(1-D-ribitylamino)uracil + L-3,4-Dihydroxybutan-2-one 4-phosphate <=> 6,7-Dimethyl-8-(D-ribityl)lumazine. 5-Amino-6-(1-D-ribitylamino)uracil + L-3,4-Dihydroxybutan-2-one 4-phosphate <=> 6,7-Dimethyl-8-(D-ribityl)lumazine + 2 H2O + Orthophosphate (R04457, EC 2.5.1.78). Catalysed by 6,7-dimethyl-8-ribityllumazine synthase: FW415_16335.
Step 7: 6,7-Dimethyl-8-(D-ribityl)lumazine <=> Riboflavin. 2 6,7-Dimethyl-8-(D-ribityl)lumazine <=> Riboflavin + 5-Amino-6-(1-D-ribitylamino)uracil (R00066, EC 2.5.1.9). Catalysed by riboflavin synthase: FW415_22195.
Step 8: Riboflavin <=> FMN. ATP + Riboflavin <=> ADP + FMN (R00549, EC 2.7.1.26). Catalysed by riboflavin kinase / FMN adenylyltransferase: FW415_09365.
Step 9: FMN <=> FAD. ATP + FMN <=> Diphosphate + FAD (R00161, EC 2.7.7.2). Catalysed by riboflavin kinase / FMN adenylyltransferase: FW415_09365.

## Siroheme biosynthesis, glutamyl-tRNA => siroheme (module M00846, partly present)
Step 1: L-Glutamyl-tRNA(Glu) <=> (S)-4-Amino-5-oxopentanoate. Reaction R04109 (hemA), as in step 2 of module M00121.
Step 2: (S)-4-Amino-5-oxopentanoate <=> 5-Aminolevulinate. Reaction R02272 (hemL), as in step 3 of module M00121.
Step 3: 5-Aminolevulinate <=> Porphobilinogen. Reaction R00036 (hemB), as in step 4 of module M00121.
Step 4: Porphobilinogen <=> Hydroxymethylbilane. Reaction R00084 (hemC), as in step 5 of module M00121.
Step 5: Hydroxymethylbilane <=> Uroporphyrinogen III. Reaction R03165 (FW415_05275, FW415_11780), as in step 6 of module M00121.
Step 6: Uroporphyrinogen III <=> Precorrin 2. 2 S-Adenosyl-L-methionine + Uroporphyrinogen III <=> 2 S-Adenosyl-L-homocysteine + Precorrin 2 (R03194, EC 2.1.1.107). Catalysed by uroporphyrin-III C-methyltransferase: cobA (FW415_08795), cobA (FW415_12155).
Step 7: Precorrin 2 <=> Sirohydrochlorin. Precorrin 2 + NAD+ <=> Sirohydrochlorin + NADH + H+ (R03947, EC 1.3.1.76). Catalysed by precorrin-2 dehydrogenase: FW415_08800.
Step 8: Sirohydrochlorin <=> Siroheme. Reaction R02864. No gene is listed for this step.

## Shikimate pathway, phosphoenolpyruvate + erythrose-4P => chorismate (module M00022, partly present)
Step 1: Phosphoenolpyruvate + D-Erythrose 4-phosphate <=> 2-Dehydro-3-deoxy-D-arabino-heptonate 7-phosphate. Reaction R01826. No gene is listed for this step.
Step 2: 2-Dehydro-3-deoxy-D-arabino-heptonate 7-phosphate <=> 3-Dehydroquinate. 2-Dehydro-3-deoxy-D-arabino-heptonate 7-phosphate <=> 3-Dehydroquinate + Orthophosphate (R03083, EC 4.2.3.4). Catalysed by 3-dehydroquinate synthase: aroB (FW415_21730), FW415_24690.
Step 3: 3-Dehydroquinate <=> 3-Dehydroshikimate. 3-Dehydroquinate <=> 3-Dehydroshikimate + H2O (R03084, EC 4.2.1.10). Catalysed by 3-dehydroquinate dehydratase II: aroQ (FW415_21870).
Step 4: 3-Dehydroshikimate <=> Shikimate. Reaction R02413. No gene is listed for this step.
Step 5: Shikimate <=> Shikimate 3-phosphate. ATP + Shikimate <=> ADP + Shikimate 3-phosphate (R02412, EC 2.7.1.71). Catalysed by shikimate kinase: FW415_12640.
Step 6: Shikimate 3-phosphate <=> 5-O-(1-Carboxyvinyl)-3-phosphoshikimate. Phosphoenolpyruvate + Shikimate 3-phosphate <=> Orthophosphate + 5-O-(1-Carboxyvinyl)-3-phosphoshikimate (R03460, EC 2.5.1.19). Catalysed by 3-phosphoshikimate 1-carboxyvinyltransferase: aroA (FW415_21725).
Step 7: 5-O-(1-Carboxyvinyl)-3-phosphoshikimate <=> Chorismate. 5-O-(1-Carboxyvinyl)-3-phosphoshikimate <=> Chorismate + Orthophosphate (R01714, EC 4.2.3.5). Catalysed by chorismate synthase: FW415_21720.

## Glyoxylate cycle (module M00012, partly present)
Step 1: Acetyl-CoA + Oxaloacetate <=> Citrate. Citrate + CoA <=> Acetyl-CoA + H2O + Oxaloacetate (R00351, EC 2.3.3.1). Catalysed by citrate synthase: FW415_23555.
Step 2: Citrate <=> cis-Aconitate. Citrate <=> cis-Aconitate + H2O (R01325, EC 4.2.1.3). Catalysed by aconitate hydratase A / 2-methylisocitrate dehydratase: FW415_09855.
Step 3: cis-Aconitate <=> Isocitrate. Isocitrate <=> cis-Aconitate + H2O (R01900, EC 4.2.1.3). Catalysed by aconitate hydratase A / 2-methylisocitrate dehydratase: FW415_09855.
Step 4: Isocitrate <=> Glyoxylate. Reaction R00479. No gene is listed for this step.
Step 5: Acetyl-CoA + Glyoxylate => (S)-Malate. Reaction R00472 or R00473 then R10612. No gene is listed for this step.
Step 6: (S)-Malate <=> Oxaloacetate. (S)-Malate + NAD+ <=> Oxaloacetate + NADH + H+ (R00342, EC 1.1.1.37). Catalysed by malate dehydrogenase: mdh (FW415_22430).

## Pantothenate biosynthesis, valine/L-aspartate => pantothenate (module M00119, partly present)
Step 1: L-Valine <=> 3-Methyl-2-oxobutanoic acid. Reaction R01214 (FW415_11355, FW415_22730, FW415_23910), as in step 5 of module M00019.
Step 2: 3-Methyl-2-oxobutanoic acid <=> 2-Dehydropantoate. 5,10-Methylenetetrahydrofolate + 3-Methyl-2-oxobutanoic acid + H2O <=> Tetrahydrofolate + 2-Dehydropantoate (R01226, EC 2.1.2.11). Catalysed by 3-methyl-2-oxobutanoate hydroxymethyltransferase: panB (FW415_17685).
Step 3: 2-Dehydropantoate <=> (R)-Pantoate. Reaction R02472. No gene is listed for this step.
Step 4: New starting compound: L-Aspartate <=> beta-Alanine. L-Aspartate <=> beta-Alanine + CO2 (R00489, EC 4.1.1.11). Catalysed by aspartate 1-decarboxylase: FW415_17665.
Step 5: (R)-Pantoate + beta-Alanine <=> Pantothenate. ATP + (R)-Pantoate + beta-Alanine <=> AMP + Diphosphate + Pantothenate (R02473, EC 6.3.2.1). Catalysed by pantoate--beta-alanine ligase: FW415_17660.

## Ornithine-ammonia cycle (module M00978, partly present)
Step 1: Ammonia <=> L-Glutamine. ATP + L-Glutamate + Ammonia <=> ADP + Orthophosphate + L-Glutamine (R00253, EC 6.3.1.2). Catalysed by glutamine synthetase: FW415_22400.
Step 2: L-Glutamine <=> Carbamoyl phosphate. 2 ATP + L-Glutamine + HCO3- + H2O <=> 2 ADP + Orthophosphate + L-Glutamate + Carbamoyl phosphate (R00575, EC 6.3.5.5). Catalysed by carbamoyl-phosphate synthase large subunit: carB (FW415_05085); carbamoyl-phosphate synthase small subunit: carA (FW415_22505).
Step 3: Carbamoyl phosphate <=> L-Citrulline. Reaction R01398. No gene is listed for this step.
Step 4: L-Citrulline <=> N-(L-Arginino)succinate. ATP + L-Citrulline + L-Aspartate <=> AMP + Diphosphate + N-(L-Arginino)succinate (R01954, EC 6.3.4.5). Catalysed by argininosuccinate synthase: argG (FW415_09215).
Step 5: N-(L-Arginino)succinate <=> L-Arginine. N-(L-Arginino)succinate <=> Fumarate + L-Arginine (R01086, EC 4.3.2.1). Catalysed by argininosuccinate lyase: argH (FW415_09250).
Step 6: L-Arginine <=> CO2 + Ammonia. Reaction R13308. No gene is listed for this step.

## Phenylalanine biosynthesis, chorismate => phenylpyruvate => phenylalanine (module M00024, partly present)
Step 1: Chorismate <=> Prephenate (R01715, EC 5.4.99.5). Catalysed by chorismate mutase: FW415_21735.
Step 2: Prephenate <=> Phenylpyruvate. Prephenate <=> Phenylpyruvate + H2O + CO2 (R01373, EC 4.2.1.51). Catalysed by prephenate dehydratase: FW415_21750.
Step 3: Phenylpyruvate <=> L-Phenylalanine. L-Phenylalanine + 2-Oxoglutarate <=> Phenylpyruvate + L-Glutamate (R00694, EC 2.6.1.1, 2.6.1.9). Catalysed by aspartate aminotransferase: FW415_03920, FW415_12800, FW415_22500; histidinol-phosphate aminotransferase: hisC.

## Trehalose biosynthesis, D-glucose-1P => trehalose (module M00565, partly present)
Step 1: D-Glucose 1-phosphate <=> ADP-glucose. ATP + D-Glucose 1-phosphate <=> Diphosphate + ADP-glucose (R00948, EC 2.7.7.27). Catalysed by glucose-1-phosphate adenylyltransferase: FW415_14805.
Step 2: ADP-glucose <=> Amylose. ADP-glucose + Amylose <=> ADP + Amylose (R02421, EC 2.4.1.21). Catalysed by starch synthase: FW415_14800, FW415_17655.
Step 3: Amylose <=> Starch (R02110, EC 2.4.1.18). Catalysed by 1,4-alpha-glucan branching enzyme: glgB (FW415_18665).
Step 4: Starch <=> Maltodextrin. Reaction R11261. No gene is listed for this step.
Step 5: Maltodextrin <=> 1-alpha-D-[(1->4)-alpha-D-Glucosyl](n-1)-alpha-D-glucopyranoside. Reaction R01824. No gene is listed for this step.
Step 6: 1-alpha-D-[(1->4)-alpha-D-Glucosyl](n-1)-alpha-D-glucopyranoside <=> alpha,alpha-Trehalose. Reaction R11256. No gene is listed for this step.

## Further reactions
  Delta7-Avenasterol <=> 5-Dehydroavenasterol. Delta7-Avenasterol + 2 Ferrocytochrome b5 + Oxygen + 2 H+ <=> 5-Dehydroavenasterol + 2 Ferricytochrome b5 + 2 H2O (R07486, EC 1.14.19.20). Catalysed by Delta7-sterol 5-desaturase: FW415_01355.
  Episterol <=> 5-Dehydroepisterol. Episterol + 2 Ferrocytochrome b5 + Oxygen + 2 H+ <=> 5-Dehydroepisterol + 2 Ferricytochrome b5 + 2 H2O (R07491, EC 1.14.19.20). Catalysed by Delta7-sterol 5-desaturase: FW415_01355.
  3-Oxo-OPC8-CoA <=> OPC6-CoA. OPC6-CoA + Acetyl-CoA <=> CoA + 3-Oxo-OPC8-CoA (R07891, EC 2.3.1.16). Catalysed by acetyl-CoA acyltransferase: FW415_24445.
  3-Oxo-OPC6-CoA <=> OPC4-CoA. OPC4-CoA + Acetyl-CoA <=> CoA + 3-Oxo-OPC6-CoA (R07895, EC 2.3.1.16). Catalysed by acetyl-CoA acyltransferase: FW415_24445.
  3-Oxo-OPC4-CoA <=> (+)-7-Isojasmonic acid CoA. (+)-7-Isojasmonic acid CoA + Acetyl-CoA <=> CoA + 3-Oxo-OPC4-CoA (R07899, EC 2.3.1.16). Catalysed by acetyl-CoA acyltransferase: FW415_24445.
  Acetyl-CoA <=> Acetoacetyl-CoA. 2 Acetyl-CoA <=> CoA + Acetoacetyl-CoA (R00238, EC 2.3.1.16, 2.3.1.9). Catalysed by acetyl-CoA C-acetyltransferase: FW415_10380; acetyl-CoA acyltransferase: FW415_24445.
  trans-Anhydromevalonate 5-phosphate <=> Isopentenyl phosphate. trans-Anhydromevalonate 5-phosphate <=> Isopentenyl phosphate + CO2 (R12895, EC 4.1.1.126). Catalysed by flavin prenyltransferase: FW415_21875.
  1,4-Dihydroxy-2-naphthoyl-CoA <=> 1,4-Dihydroxy-2-naphthoate. 1,4-Dihydroxy-2-naphthoyl-CoA + H2O <=> 1,4-Dihydroxy-2-naphthoate + CoA (R07262, EC 3.1.2.28). Catalysed by 1,4-dihydroxy-2-naphthoyl-CoA hydrolase: FW415_12915.
  Glycine <=> L-Serine. 5,10-Methylenetetrahydrofolate + Glycine + H2O <=> Tetrahydrofolate + L-Serine (R00945, EC 2.1.2.1). Catalysed by glycine hydroxymethyltransferase: FW415_24835.
  Glycine <=> Ammonia. Glycine + Tetrahydrofolate + NAD+ <=> 5,10-Methylenetetrahydrofolate + Ammonia + CO2 + NADH + H+ (R01221, EC 1.4.1.27). Catalysed by glycine cleavage system P protein (glycine dehydrogenase): gcvP (FW415_21670); dihydrolipoyl dehydrogenase: lpdA (FW415_12670); glycine cleavage system T protein (aminomethyltransferase): gcvT (FW415_04100); glycine cleavage system H protein: gcvH (FW415_05565), FW415_15365.
  Demethylmenaquinol <=> Menaquinol. Demethylmenaquinol + S-Adenosyl-L-methionine <=> Menaquinol + S-Adenosyl-L-homocysteine (R09736, EC 2.1.1.163). Catalysed by demethylmenaquinone methyltransferase / 2-methoxy-6-polyprenyl-1,4-benzoquinol methylase: ubiE (FW415_00950).
  4-Hydroxybenzoate + all-trans-Polyprenyl diphosphate <=> 4-Hydroxy-3-polyprenylbenzoate. all-trans-Polyprenyl diphosphate + 4-Hydroxybenzoate <=> 4-Hydroxy-3-polyprenylbenzoate + Diphosphate (R05000, EC 2.5.1.39). Catalysed by 4-hydroxybenzoate polyprenyltransferase: FW415_11275.
  4-Hydroxy-3-polyprenylbenzoate <=> 2-Polyprenylphenol. 2-Polyprenylphenol + CO2 <=> 4-Hydroxy-3-polyprenylbenzoate (R04985, EC 4.1.1.98). Catalysed by 4-hydroxy-3-polyprenylbenzoate decarboxylase: FW415_18160; flavin prenyltransferase: FW415_21875.
  2-Methoxy-6-all-trans-polyprenyl-1,4-benzoquinol <=> 5-Methoxy-2-methyl-3-(all-trans-polyprenyl)benzene-1,4-diol. S-Adenosyl-L-methionine + 2-Methoxy-6-all-trans-polyprenyl-1,4-benzoquinol <=> S-Adenosyl-L-homocysteine + 5-Methoxy-2-methyl-3-(all-trans-polyprenyl)benzene-1,4-diol (R09737, EC 2.1.1.201). Catalysed by demethylmenaquinone methyltransferase / 2-methoxy-6-polyprenyl-1,4-benzoquinol methylase: ubiE.
  D-Fructose 6-phosphate <=> D-Mannose 6-phosphate. D-Mannose 6-phosphate <=> D-Fructose 6-phosphate (R00772, EC 5.3.1.8). Catalysed by mannose-6-phosphate isomerase: manA (FW415_16145).
  D-Mannose 6-phosphate <=> D-Mannose 1-phosphate (R01818, EC 5.4.2.8). Catalysed by phosphomannomutase: glmM (FW415_11020).
  D-Mannose 1-phosphate <=> GDP-mannose. GTP + D-Mannose 1-phosphate <=> Diphosphate + GDP-mannose (R00885, EC 2.7.7.13). Catalysed by mannose-1-phosphate guanylyltransferase: FW415_04275, FW415_05960.
  Anthraniloyl-CoA <=> 2-Methylquinolin-4-ol. Anthraniloyl-CoA + 2 Malonyl-CoA <=> 2-Methylquinolin-4-ol + 3 CO2 + 3 CoA (R12049, EC 2.3.1.-). Catalysed by acyl carrier protein: FW415_05870, FW415_08260, FW415_11065, FW415_11110.
  Indoleglycerol phosphate <=> Indole. Indoleglycerol phosphate <=> Indole + D-Glyceraldehyde 3-phosphate (R02340, EC 4.2.1.20). Catalysed by tryptophan synthase alpha chain: FW415_10845; tryptophan synthase beta chain: trpB.
  L-Methionine <=> S-Adenosyl-L-methionine. Orthophosphate + Diphosphate + S-Adenosyl-L-methionine <=> ATP + L-Methionine + H2O (R00177, EC 2.5.1.6). Catalysed by S-adenosylmethionine synthetase: FW415_17645.
  L-Serine <=> O-Acetyl-L-serine. L-Serine + Acetyl-CoA <=> O-Acetyl-L-serine + CoA (R00586, EC 2.3.1.30). Catalysed by serine O-acetyltransferase: FW415_10395, FW415_13650.
  L-Arogenate <=> L-Phenylalanine. L-Arogenate <=> L-Phenylalanine + H2O + CO2 (R00691, EC 4.2.1.51). Catalysed by prephenate dehydratase: FW415_21750.
  L-Histidine => Hercynine. L-Histidine + 3 S-Adenosyl-L-methionine + H+ <=> Hercynine + 3 S-Adenosyl-L-homocysteine (R01169, EC 2.1.1.44). Catalysed by L-histidine Nalpha-methyltransferase: egtD (FW415_12130).
  trans,trans-Farnesyl diphosphate <=> di-trans,poly-cis-Undecaprenyl diphosphate. trans,trans-Farnesyl diphosphate + 8 Isopentenyl diphosphate <=> di-trans,poly-cis-Undecaprenyl diphosphate + 8 Diphosphate (R06447, EC 2.5.1.31). Catalysed by undecaprenyl diphosphate synthase: FW415_02500.
  trans,trans-Farnesyl diphosphate <=> all-trans-Octaprenyl diphosphate. trans,trans-Farnesyl diphosphate + 5 Isopentenyl diphosphate <=> all-trans-Octaprenyl diphosphate + 5 Diphosphate (R09248, EC 2.5.1.90). Catalysed by octaprenyl-diphosphate synthase: FW415_24030.
  Acyl-carrier protein + Malonyl-CoA <=> Malonyl-[acyl-carrier protein]. Malonyl-CoA + Acyl-carrier protein <=> CoA + Malonyl-[acyl-carrier protein] (R01626, EC 2.3.1.39). Catalysed by [acyl-carrier-protein] S-malonyltransferase: fabD (FW415_23865).
  Acetyl-CoA <=> Malonyl-CoA. ATP + Acetyl-CoA + HCO3- <=> ADP + Orthophosphate + Malonyl-CoA (R00742, EC 6.4.1.2). Catalysed by acetyl-CoA carboxylase, biotin carboxylase subunit: accC (FW415_22410), accC (FW415_23325); acetyl-CoA carboxylase carboxyl transferase subunit alpha: FW415_08710; acetyl-CoA carboxylase carboxyl transferase subunit beta: FW415_17830; acetyl-CoA carboxylase biotin carboxyl carrier protein: accB (FW415_22415).
  Acetaldehyde <=> Acetate. Acetaldehyde + NAD+ + H2O <=> Acetate + NADH + H+ (R00710, EC 1.2.1.3). Catalysed by aldehyde dehydrogenase (NAD+): FW415_05460.
  Acetate <=> Acetyl-CoA. ATP + Acetate + CoA <=> AMP + Diphosphate + Acetyl-CoA (R00235, EC 6.2.1.1). Catalysed by acetyl-CoA synthetase: acs (FW415_05050).
  Propanoyl-CoA + Acetyl-CoA <=> 2-Methylacetoacetyl-CoA. Propanoyl-CoA + Acetyl-CoA <=> CoA + 2-Methylacetoacetyl-CoA (R00927, EC 2.3.1.16). Catalysed by acetyl-CoA acyltransferase: FW415_24445.
  cis-beta-D-Glucosyl-2-hydroxycinnamate <=> cis-2-Hydroxycinnamate. cis-beta-D-Glucosyl-2-hydroxycinnamate + H2O <=> cis-2-Hydroxycinnamate + D-Glucose (R04998, EC 3.2.1.21). Catalysed by beta-glucosidase: FW415_10900.
